Ubiquinone and other terpenoid-quinone biosynthesis in Escherichia coli MS 187 1
Subsystem of AGORA2 Escherichia coli MS 187 1, a genome-scale metabolic model of Escherichia coli MS 187 1, version 2.01. It holds 28 reactions and 17 genes.

1. oxidoreductase (2OMMBOX), EC 1.14.13.-
   2-Octaprenyl-3-methyl-6-methoxy-1,4-benzoquinone + NADPH + O2 => H2O + NADP+ + 2-Octaprenyl-3-methyl-5-hydroxy-6-methoxy-1,4-benzoquinone  (cytosol)
   Genes: 749547.3.3710_16.peg

2. 3-demethylubiquinone-9 3-o-methyltransferase (DMQMT2), EC 2.1.1.64
   S-Adenosyl-L-methionine + 2-Octaprenyl-3-methyl-5-hydroxy-6-methoxy-1,4-benzoquinone <=> S-Adenosyl-L-homocysteine + Ubiquinone-8  (cytosol)
   Genes: 749547.3.3511_11.peg or 749547.3.3511_11.peg

3. S-adenosylmethione,2-demthylmenaquinone methyltransferase (menaquinone 7) (AMMQT72)
   S-Adenosyl-L-homocysteine + Menaquinol 7 + NADP+ => 2-Demethylmenaquinone 7 + S-Adenosyl-L-methionine + NADPH  (cytosol)

4. 1,4-dihydroxy-2-naphthoate polyprenyltransferase (DHNAOT7), EC 2.5.1.74
   2-Demethylmenaquinone 7 + CO2 + NADH + Diphosphate => 1,4-Dihydroxy-2-naphthoate + all-trans-Heptaprenyl diphosphate + NAD+  (cytosol)

5. 1,4-dihydroxy-2-naphthoate octaprenyltransferase (DHNAOT)
   1,4-Dihydroxy-2-naphthoate + all-trans-Octaprenyl diphosphate => 2-Demethylmenaquinone 8 + CO2 + H+ + Diphosphate  (cytosol)
   Genes: 749547.3.3742.peg

6. S-adenosylmethione:2-demthylmenaquinone methyltransferase (menaquinone 8) (AMMQT8r)
   2-Demethylmenaquinone 8 + S-Adenosyl-L-methionine <=> S-Adenosyl-L-homocysteine + H+ + Menaquinone 8  (cytosol)
   Genes: 749547.3.2211.peg

7. 1,4-dihydroxy-2-naphthoate octaprenyltransferase (DHNAOT4), EC 2.5.1.74
   1,4-Dihydroxy-2-naphthoate + H+ + all-trans-Octaprenyl diphosphate => 2-Demethylmenaquinol 8 + CO2 + Diphosphate  (cytosol)

8. S-adenosylmethione:2-demthylmenaquinole methyltransferase (menaquinone 8) (AMMQLT8), EC 2.1.1.163
   2-Demethylmenaquinol 8 + S-Adenosyl-L-methionine => S-Adenosyl-L-homocysteine + H+ + Menaquinol 8  (cytosol)

9. 3-Dimethylubiquinonol 3-methyltransferase (DMQMT), EC 2.1.1.64
   2-Octaprenyl-3-methyl-5-hydroxy-6-methoxy-1,4-benzoquinol + S-Adenosyl-L-methionine => S-Adenosyl-L-homocysteine + H+ + Ubiquinol-8  (cytosol)

10. 2-octaprenyl-6-hydroxyphenol methylase (OHPHM), EC 2.1.1.222, 2.1.1.64
   2-Octaprenyl-6-hydroxyphenol + S-Adenosyl-L-methionine => 2-Octaprenyl-6-methoxyphenol + S-Adenosyl-L-homocysteine + H+  (cytosol)
   Genes: 749547.3.3511_11.peg or 749547.3.3511_11.peg

11. 2-octaprenyl-6-methoxyphenol hydroxylase (2OMPHH), EC 1.14.13.-
   2-Octaprenyl-6-methoxyphenol + O2 => 2-Octaprenyl-6-methoxy-1,4-benzoquinone + H2O  (cytosol)
   Genes: 749547.3.506.peg

12. 2-octaprenyl-6-methoxyphenol hydroxylase (anaerobic) (OMPHHX3), EC 1.14.13.-
   2-Octaprenyl-6-methoxyphenol + 2 ATP + 3 H2O + NAD+ => 2-Octaprenyl-6-methoxy-1,4-benzoquinol + 2 ADP + 3 H+ + NADH + 2 phosphate  (cytosol)

13. 2-Octaprenyl-6-methoxy-benzoquinol methylase (OMBZLM), EC 2.1.1.201
   2-Octaprenyl-6-methoxy-1,4-benzoquinol + S-Adenosyl-L-methionine => 2-Octaprenyl-3-methyl-6-methoxy- 1,4-benzoquinol + S-Adenosyl-L-homocysteine + H+  (cytosol)

14. 2-Octaprenyl-3-methyl-6-methoxy-1,4-benzoquinol hydroxylase (anaerobic) (OMMBLHX3), EC 1.14.13.-
   2-Octaprenyl-3-methyl-6-methoxy- 1,4-benzoquinol + 2 ATP + 3 H2O + NAD+ => 2-Octaprenyl-3-methyl-5-hydroxy-6-methoxy-1,4-benzoquinol + 2 ADP + 3 H+ + NADH + 2 phosphate  (cytosol)

15. Chorismate pyruvate lyase (CHRPL), EC 4.1.3.40
   chorismate => 4-hydroxybenzoate + Pyruvate  (cytosol)
   Genes: 749547.3.2032_1.peg

16. Hydroxybenzoate octaprenyltransferase (HBZOPT), EC 2.5.1.39
   4-hydroxybenzoate + all-trans-Octaprenyl diphosphate => 3-Octaprenyl-4-hydroxybenzoate + Diphosphate  (cytosol)
   Genes: 749547.3.2033_4.peg

17. Octaprenyl-hydroxybenzoate decarboxylase (OPHBDC), EC 4.1.1.-
   3-Octaprenyl-4-hydroxybenzoate + H+ => 2-Octaprenylphenol + CO2  (cytosol)
   Genes: 749547.3.2203_6.peg

18. R04987 (NOPHMO), EC 1.14.13.-
   2-Octaprenylphenol + H+ + NADPH + O2 => 2-Octaprenyl-6-hydroxyphenol + H2O + NADP+  (cytosol)
   Genes: 749547.3.507.peg

19. 2-Octaprenylphenol hydroxylase (anaerobic) (OPHHX3)
   2-Octaprenylphenol + 2 ATP + 3 H2O + NAD+ => 2-Octaprenyl-6-hydroxyphenol + 2 ADP + 3 H+ + NADH + 2 phosphate  (cytosol)

20. 2 succinyl 6 hydroxy 2 4 cyclohexadiene 1 carboxylate synthase (2S6HCC), EC 4.2.99.20, 2.2.1.9
   2-Oxoglutarate + H+ + Isochorismate <=> 2-Succinyl-6-hydroxy-2,4-cyclohexadiene-1-carboxylate + CO2 + Pyruvate  (cytosol)

21. O-succinylbenzoate-CoA synthase (SUCBZS), EC 4.2.1.-
   2-Succinyl-6-hydroxy-2,4-cyclohexadiene-1-carboxylate => H2O + o-Succinylbenzoate  (cytosol)
   Genes: 749547.3.3477.peg

22. o-succinylbenzoate-CoA ligase (SUCBZL), EC 6.2.1.26
   ATP + CoA + o-Succinylbenzoate => AMP + Diphosphate + O-Succinylbenzoyl-CoA  (cytosol)
   Genes: 749547.3.3478.peg

23. 1,4-dihydroxy-2-naphthoyl-CoA synthase (DHNAS)
   H+ + O-Succinylbenzoyl-CoA => 1,4-Dihydroxy-2-naphthoyl-CoA + H2O  (cytosol)
   Genes: HMPREF9550_RS04280

24. 1,4-dihydroxy-2-naphthoyl-CoA hydrolase (NCOAH)
   1,4-Dihydroxy-2-naphthoyl-CoA + H2O => CoA + 1,4-Dihydroxy-2-naphthoate + H+  (cytosol)
   Genes: 749547.3.3003.peg

25. naphthoate synthase (NPHS), EC 4.1.3.36
   O-Succinylbenzoyl-CoA => CoA + 1,4-Dihydroxy-2-naphthoate  (cytosol)
   Genes: 749547.3.3476.peg

26. isochorismate synthase (ICHORS), EC 5.4.99.6
   chorismate <=> Isochorismate  (cytosol)
   Genes: 749547.3.3473.peg

27. 2-succinyl-5-enolpyruvyl-6-hydroxy-3-cyclohexene-1-carboxylic-acid synthase (SEPHCHS), EC 2.2.1.9
   2-Oxoglutarate + H+ + Isochorismate => 2-Succinyl-5-enolpyruvyl-6-hydroxy-3-cyclohexene-1-carboxylate + CO2  (cytosol)
   Genes: 749547.3.3474.peg

28. 2-succinyl-6-hydroxy-2,4-cyclohexadiene-1-carboxylate synthase (SHCHCS3), EC 4.2.99.20
   2-Succinyl-5-enolpyruvyl-6-hydroxy-3-cyclohexene-1-carboxylate => 2-Succinyl-6-hydroxy-2,4-cyclohexadiene-1-carboxylate + Pyruvate  (cytosol)
   Genes: 749547.3.3475.peg

Genes: 749547.3.3710_16.peg, 749547.3.506.peg, 749547.3.2211.peg, 749547.3.2032_1.peg, 749547.3.3742.peg, HMPREF9550_RS04280, 749547.3.3511_11.peg, 749547.3.2033_4.peg, 749547.3.3473.peg, 749547.3.3003.peg, 749547.3.507.peg, 749547.3.3476.peg, 749547.3.2203_6.peg, 749547.3.3474.peg, 749547.3.3475.peg, 749547.3.3478.peg, 749547.3.3477.peg